One subsystem of iMM904 (cselig/COBRApy_tools), a genome-scale metabolic model of Saccharomyces cerevisiae S288C: 19 reactions and 12 genes.

- H2O + O Phospho 4 hydroxy L threonine -> 4 Hydroxy L threonine + Phosphate in the cytosol. 4 Hydroxy L threonine synthase (EC 4.2.3, 4.2.3.1), encoded by THR4 [YCR053W].
- 2 Oxoadipate + L Glutamate <-> L 2 Aminoadipate + 2 Oxoglutarate in the cytosol. 2 aminoadipate transaminase (EC 2.6.1.39), no gene assigned.
- L 2 Aminoadipate + ATP + H + Nicotinamide adenine dinucleotide phosphate reduced -> L 2 Aminoadipate 6 semialdehyde + AMP + Nicotinamide adenine dinucleotide phosphate + Diphosphate in the cytosol. L aminoadipate semialdehyde dehydrogenase NADPH (EC 1.2.1.31), encoded by LYS2 [YBR115C] and LYS5 [YGL154C].
- L 2 Aminoadipate 6 semialdehyde + L Glutamate + H + Nicotinamide adenine dinucleotide phosphate reduced <-> H2O + Nicotinamide adenine dinucleotide phosphate + L Saccharopine in the cytosol. saccharopine dehydrogenase NADP L glutamate forming (EC 1.5.1.10), encoded by LYS9 [YNR050C].
- H2O + Nicotinamide adenine dinucleotide + L Saccharopine <-> 2 Oxoglutarate + H + L Lysine + Nicotinamide adenine dinucleotide reduced in the cytosol. saccharopine dehydrogenase NAD L lysine forming (EC 1.5.1.7), encoded by LYS1 [YIR034C].
- L 2 Aminoadipate + ATP + H + Nicotinamide adenine dinucleotide reduced -> L 2 Aminoadipate 6 semialdehyde + AMP + Nicotinamide adenine dinucleotide + Diphosphate in the cytosol. L aminoadipate semialdehyde dehydrogenase NADH (EC 1.2.1.31), encoded by LYS2 [YBR115C] and LYS5 [YGL154C].
- L Allo threonine + Nicotinamide adenine dinucleotide phosphate <-> L 2 Amino 3 oxobutanoate + H + Nicotinamide adenine dinucleotide phosphate reduced in the cytosol. L allo threonine dehydrogenase (EC 1.1.1.381), encoded by ORA1 [YMR226C].
- L 2 Amino 3 oxobutanoate + H -> Aminoacetone + CO2 in the cytosol. L 2 amino 3 oxobutanoate decarboxylation spontaneous (EC 1.1.1.381), no gene assigned.
- L 2 Amino 3 oxobutanoate + Coenzyme A -> Acetyl CoA + Glycine in the cytosol. glycine C acetyltransferase irreversible (EC 2.3.1.29), no gene assigned.
- 2 Hydroxybutane 1 2 4 tricarboxylate <-> But 1 ene 1 2 4 tricarboxylate + H2O in the mitochondria. 2 methylcitrate dehydratase mitochondrial (EC 4.2.1.79), no gene assigned.
- But 1 ene 1 2 4 tricarboxylate + H2O <-> Homoisocitrate in the mitochondria. homoacontinate hydratase mitochondrial (EC 4.2.1.36), encoded by LYS4 [YDR234W].
- Homoisocitrate + Nicotinamide adenine dinucleotide <-> H + Nicotinamide adenine dinucleotide reduced + Oxaloglutarate in the mitochondria. homoisocitrate dehydrogenase (EC 1.1.1.155), encoded by LYS12 [YIL094C].
- H + Oxaloglutarate <-> 2 Oxoadipate + CO2 in the mitochondria. non enzymatic reaction (EC 1.1.1.286, 1.1.1.87), no gene assigned.
- L Allo threonine -> Acetaldehyde + Glycine in the cytosol. L allo Threonine Aldolase (EC 4.1.2.5), encoded by GLY1 [YEL046C].
- L Threonine -> 2 Oxobutanoate + Ammonium in the mitochondria. L threonine deaminase mitochondrial (EC 4.3.1.19), encoded by ILV1 [YER086W].
- 2 Oxobutanoate + Coenzyme A + Nicotinamide adenine dinucleotide -> CO2 + Nicotinamide adenine dinucleotide reduced + Propanoyl CoA in the mitochondria. 2 Oxobutanoate dehydrogenase (EC 1.2.7.2), no gene assigned.
- H2O + O Phospho L homoserine -> Phosphate + L Threonine in the cytosol. threonine synthase (EC 4.2.3.1), encoded by THR4 [YCR053W].
- L Threonine -> Acetaldehyde + Glycine in the cytosol. Threonine aldolase (EC 4.1.2.5), encoded by GLY1 [YEL046C].
- L Threonine -> 2 Oxobutanoate + Ammonium in the cytosol. L threonine deaminase (EC 4.3.1.19), encoded by CHA1 [YCL064C] or SRY1 [YKL218C].

Genes: THR4, LYS2, LYS5, ORA1, LYS4, LYS12, LYS9, LYS1, GLY1, CHA1, SRY1, ILV1

Subsystem: Threonine and Lysine Metabolism